One subsystem of Model Exported from COBRA Toolbox (hongzhonglu/yeast_GEM_multi_omics_analysis), a genome-scale metabolic model of Saccharomyces cerevisiae S288C: 7 reactions and 7 genes.

1. mannose-1-phosphate guanylyltransferase
   D-mannose 1-phosphate + GTP + H+ -> diphosphate + GDP-alpha-D-mannose  (cytoplasm)
   Genes: PSA1 [YDL055C]

2. phosphomannomutase
   D-mannose 1-phosphate <-> D-mannose 6-phosphate  (cytoplasm)
   Genes: SEC53 [YFL045C]

3. mannose-6-phosphate isomerase
   D-mannose 6-phosphate <-> D-fructose 6-phosphate  (cytoplasm)
   Genes: PMI40 [YER003C]
   Note: alternative MetaNetX ID MNXR124423 (PR #220)

4. fructose-1-phosphate kinase
   ATP + D-fructose 1-phosphate -> ADP + D-fructose 1,6-bisphosphate + H+  (cytoplasm)

5. ATP:D-fructose-6-phosphate 2-phosphotransferase
   ATP + beta-D-Fructose 6-phosphate -> ADP + beta-D-fructose 2,6-bisphosphate + H+  (cytoplasm)
   Genes: YLR345W
   Note: added after new annotation (PR #142)

6. fructose-2,6-bisphosphate 2-phosphatase
   beta-D-fructose 2,6-bisphosphate + H2O -> D-fructose 6-phosphate + phosphate  (cytoplasm)
   Genes: YLR345W or FBP26 [YJL155C]

7. D-glyceraldehyde kinase
   ATP + D-glyceraldehyde -> ADP + glyceraldehyde 3-phosphate + H+  (cytoplasm)
   Genes: DAK1 [YML070W] or DAK2 [YFL053W]
   Note: New rxns from databases curation (PR #304)

Subsystem: Fructose and mannose metabolism